One subsystem of SRR9206510.asm1 (Gibbons-Lab/2021_microbiome_course_data), a genome-scale metabolic model of an organism or community that the file does not name: 11 reactions and 7 genes.
The model file names no subsystems; reactions are grouped by the subsystem or pathway that their identifiers have in BiGG, VMH, KEGG or MetaCyc, so a group may be only a fragment of its pathway.

1. DGTP:pyruvate 2-O-phosphotransferase, cytosol, EC 2.7.1.40
   DGDP + H+ + Phosphoenolpyruvate -> DGTP + Pyruvate  (cytosol)
   Genes: k141_163_139

2. ANTDR
   ATP + Reduced FMN -> DATP + FMN C17H19N4O9P + H2O  (cytosol)
   Genes: k141_117_48

3. AP3S
   ADP + ATP + 4 H+ -> P1,P3-Bis(5-adenosyl) triphosphate + Diphosphate  (cytosol)
   Genes: k141_104_49

4. TPHAP
   H2O + P1,P3-Bis(5-adenosyl) triphosphate -> ADP + AMP + 5 H+  (cytosol)

5. ATAH_1
   Allantoate + H2O <-> (-)-Ureidoglycolate + Urea  (cytosol)

6. Deoxyguanosine kinase, EC 2.7.1.113, 2.7.1.145, 2.7.1.74
   ATP + Deoxyguanosine -> ADP + DGMP + H+  (cytosol)
   Genes: k141_117_32

7. GDPDPKE
   ATP + GTP + 6 H+ -> AMP + PppGpp  (cytosol)
   Genes: k141_55_20

8. PPGPPDPE
   H2O + PppGpp -> GTP + 7 H+ + Diphosphate  (cytosol)
   Genes: k141_55_20

9. Nucleoside diphosphate kinase  ATPIDP, EC 2.7.4.6
   ATP + IDP <-> ADP + ITP  (cytosol)
   Genes: k141_42_48 or k141_59_30

10. RNTR2_2
   Reduced FMN + GTP -> DGTP + FMN C17H19N4O9P + H2O  (cytosol)
   Genes: k141_117_48

11. DATP:pyruvate O2-phosphotransferase Purine metabolism EC:2.7.1.40
   DADP + H+ + Phosphoenolpyruvate -> DATP + Pyruvate  (cytosol)
   Genes: k141_163_139

Subsystem: Purine metabolism